Methane metabolism in Cutibacterium acnes HL005PA1
Subsystem of AGORA2 Cutibacterium acnes HL005PA1, a genome-scale metabolic model of Cutibacterium acnes HL005PA1, version 2.01. It holds 3 reactions and 2 genes.

1. alpha,beta-Dihydroxyethyl-TPP:formaldehyde glycolaldehydetransferase (FALDGAT)
   alpha,beta-Dihydroxyethyl-ThDP + formaldehyde <=> glycerone + H+ + Thiamine diphosphate  (cytosol)
   Genes: WP_002518991.1

2. D-Xylulose-5-phosphate:formaldehyde glycolaldehydetransferase (X5PGAT)
   formaldehyde + D-xylulose 5-phosphate(2-) <=> glycerone + Glyceraldehyde 3-phosphate  (cytosol)
   Genes: WP_002518991.1

3. 5,10-Methylenetetrahydromethanopterin: NADP+ Oxidoreductase (MTHMOR)
   5,10-Methylenetetrahydromethanopterin + NADP+ <=> 5,10-Methenyl-5,6,7,8-tetrahydromethanopterin + NADPH  (cytosol)
   Genes: WP_002520333.1

Genes: WP_002518991.1, WP_002520333.1